Oxidative phosphorylation - Psychrobacter sp. P11G5
KEGG pathway psyg00190
Organism: Psychrobacter sp. P11G5 (Prokaryotes > Bacteria > other Gammaproteobacteria > Psychrobacter)
Projected from a reference pathway through KEGG orthologs, so not all of it need apply to this organism.
Class: Metabolism > Energy metabolism

Reactions:
Succinate + Quinone => Fumarate + Hydroquinone. Quinone + Succinate <=> Hydroquinone + Fumarate (R02164, EC 1.3.5.1). Catalysed by succinate dehydrogenase flavoprotein subunit: AK825_00590; succinate dehydrogenase iron-sulfur subunit: sdhB (AK825_00595); succinate dehydrogenase cytochrome b subunit: AK825_00580; succinate dehydrogenase membrane anchor subunit: AK825_00585.
Ubiquinone + NADH + H+ => Ubiquinol + NAD+. Ubiquinone + NADH + H+ + 4 H+ <=> Ubiquinol + NAD+ + 4 H+ (R11945, EC 7.1.1.2). Catalysed by NADH-quinone oxidoreductase subunit B: AK825_03420; NADH-quinone oxidoreductase subunit E: AK825_03430; NADH-quinone oxidoreductase subunit F: AK825_03435; NADH-quinone oxidoreductase subunit G: AK825_03440; NADH-quinone oxidoreductase subunit H: AK825_03445; NADH-quinone oxidoreductase subunit I: AK825_03450; NADH-quinone oxidoreductase subunit J: AK825_03455; NADH-quinone oxidoreductase subunit K: AK825_03460; NADH-quinone oxidoreductase subunit L: AK825_03465; NADH-quinone oxidoreductase subunit M: AK825_03470; NADH-quinone oxidoreductase subunit N: AK825_03475; NADH-quinone oxidoreductase subunit C/D: AK825_03425.

Other genes on the map:
AK825_03415: NADH-quinone oxidoreductase subunit
AK825_09130: iron-sulfur protein [K00411; EC 7.1.1.8]
AK825_09135: cytochrome
AK825_09140: cytochrome

Modules complete in this genome:
Cytochrome c oxidase, cbb3-type (M00156)
NADH:quinone oxidoreductase, prokaryotes (M00144)
Succinate dehydrogenase, prokaryotes (M00149)
Cytochrome bc1 complex respiratory unit (M00151)
F-type ATPase, prokaryotes and chloroplasts (M00157)
